Ubiquinone and other terpenoid-quinone biosynthesis in Bacillus amyloliquefaciens subsp. plantarum UCMB5036
Subsystem of Path2Models BMID000000142244, a genome-scale metabolic model of Bacillus amyloliquefaciens subsp. plantarum UCMB5036. It holds 17 reactions and 14 genes.
The model assigns no subsystems; reactions are grouped by the KEGG pathway of their KEGG reaction, so a group may be only a fragment of its pathway. Arrows are two-way because the pipeline did not curate directions.

- H2O + 1,4-dihydroxy-2-naphthoyl-CoA(4-) <=> H(+) + 4-(2'-carboxyphenyl)-4-oxobutyryl-CoA in the intracellular. 4-(2-carboxyphenyl)-4-oxobutanoyl-CoA dehydratase (cyclizing) (EC 4.1.3.36), encoded by BAM5036_2712. KEGG R07263.
- diphosphate(3-) + AMP + 4-(2'-carboxyphenyl)-4-oxobutyryl-CoA <=> CoA + 2-succinatobenzoate + ATP in the intracellular. O-Succinylbenzoate:CoA ligase (AMP-forming) (EC 6.2.1.26), encoded by BAM5036_2711. KEGG R04030.
- 2-succinatobenzoate + H2O <=> (1R,6R)-2-(3-carboxylatopropanoyl)-6-hydroxycyclohexa-2,4-diene-1-carboxylate in the intracellular. (1R,6R)-6-hydroxy-2-succinylcyclohexa-2,4-diene-1-carboxylate hydrolyase (2-succinylbenzoate-forming) (EC 4.2.1.113), encoded by BAM5036_2710. KEGG R04031.
- (1R,6R)-2-(3-carboxylatopropanoyl)-6-hydroxycyclohexa-2,4-diene-1-carboxylate + pyruvate <=> 2-succinyl-5-enolpyruvyl-6-hydroxy-3-cyclohexene-1-carboxylate in the intracellular. 2-succinyl-6-hydroxy-2,4-cyclohexadiene-1-carboxylate synthase (EC 4.2.99.20), encoded by BAM5036_2713. KEGG R08166.
- H(+) + 2-oxoglutarate + isochorismate(2-) <=> CO(2) + 2-succinyl-5-enolpyruvyl-6-hydroxy-3-cyclohexene-1-carboxylate in the intracellular. 2-succinyl-5-enolpyruvyl-6-hydroxy-3-cyclohexene-1-carboxylate synthase (EC 2.2.1.9), encoded by BAM5036_2714. KEGG R08165.
- H(+) + 4-Hydroxy-3-polyprenylbenzoate <=> CO(2) + 2-Polyprenylphenol in the intracellular. 4-hydroxy-3-polyprenylbenzoate carboxy-lyase (EC 4.1.1.-), encoded by BAM5036_0339. KEGG R04985.
- H(+) + 4-hydroxy-3-octaprenylbenzoate <=> CO(2) + 2-octaprenylphenol in the intracellular. 3-octaprenyl-4-hydroxybenzoate carboxy-lyase (EC 4.1.1.-), encoded by BAM5036_0339. KEGG R04986.
- 1,4-dihydroxy-2-naphthoate + all-trans-Octaprenyl diphosphate <=> diphosphate(3-) + CO(2) + 2-Demethylmenaquinone in the intracellular. all-trans-polyprenyl diphosphate:1,4-dihydroxy-2-naphthoate polyprenyltransferase (EC 2.5.1.74), encoded by BAM5036_3490. KEGG R05617.
- H(+) + S-adenosyl-L-homocysteine + Menaquinone <=> S-adenosyl-L-methionine + 2-Demethylmenaquinone in the intracellular. S-adenosyl-L-methione:demethylmenaquinone methyltransferase (EC 2.1.1.163), encoded by BAM5036_2018. KEGG R04993.
- H(+) + Phylloquinone + S-adenosyl-L-homocysteine <=> S-adenosyl-L-methionine + demethylphylloquinone in the intracellular. R06859 (EC 2.1.1.163), encoded by BAM5036_2018. KEGG R06859.
- 1,4-dihydroxy-2-naphthoate + Phytyl diphosphate <=> diphosphate(3-) + CO(2) + demethylphylloquinone in the intracellular. R06858 (EC 2.5.1.-), encoded by BAM5036_3490. KEGG R06858.
- S-adenosyl-L-homocysteine + 2-Polyprenyl-3-methyl-6-methoxy-1,4-benzoquinone <=> S-adenosyl-L-methionine + 2-Polyprenyl-6-methoxy-1,4-benzoquinone in the intracellular. R08774 (EC 2.1.1.201), encoded by BAM5036_2018. KEGG R08774.
- H(+) + S-adenosyl-L-homocysteine + 2-Octaprenyl-3-methyl-6-methoxy-1,4-benzoquinone <=> S-adenosyl-L-methionine + 6-methoxy-2-octaprenyl-1,4-benzoquinone in the intracellular. methyltransferase (EC 2.1.1.163, 2.1.1.201), encoded by BAM5036_2018. KEGG R04990.
- chorismate(2-) <=> isochorismate(2-) in the intracellular. chorismate hydroxymutase (EC 5.4.4.2, 5.4.99.6), encoded by BAM5036_2715 or BAM5036_2820. KEGG R01717.
- H(+) + NADH(2-) + Menaquinone <=> NAD(+) + Menaquinol in the intracellular. NADH:menaquinone oxidoreductase (EC 1.6.5.2), encoded by BAM5036_0756. KEGG R02964.
- H(+) + NADH(2-) + Phylloquinone <=> phyllohydroquinone + NAD(+) in the intracellular. NADH:phylloquinone oxidoreductase (EC 1.6.5.2), encoded by BAM5036_0756. KEGG R03816.
- 2-oxoglutarate + L-tyrosine zwitterion <=> 3-(4-hydroxyphenyl)pyruvate + L-glutamate in the intracellular. L-tyrosine:2-oxoglutarate aminotransferase (EC 2.6.1.1, 2.6.1.5, 2.6.1.57, 2.6.1.9), encoded by BAM5036_0882 or BAM5036_1979 or BAM5036_2005. KEGG R00734.

Genes: BAM5036_2713, BAM5036_2712, BAM5036_2711, BAM5036_2710, BAM5036_2714, BAM5036_0339, BAM5036_2715, BAM5036_2820, BAM5036_2018, BAM5036_3490, BAM5036_0756, BAM5036_0882, BAM5036_1979, BAM5036_2005